Vitamins and Cofactor Biosynthesis in Fusobacterium nucleatum subsp animalis 7 1
Subsystem of EMBL GEMs Fusobacterium nucleatum subsp animalis 7 1, a genome-scale metabolic model of Fusobacterium nucleatum subsp animalis 7 1. It holds 4 reactions and 3 genes.
The model file names no subsystems; reactions are grouped by the subsystem or pathway that their identifiers have in BiGG, VMH, KEGG or MetaCyc, so a group may be only a fragment of its pathway.

reaction | equation | compartment | EC | gene rule | PMID
ACPS: Acyl Carrier Protein Synthase | CoA + H2O → 2 H+ + Pantetheine 4'-phosphate + Adenosine 3',5'-bisphosphate | cytosol | 3.6.1.- | WP_017139845.1 | -
CPPPGOAN2: Oxygen Independent coproporphyrinogen-III oxidase | 2 S-Adenosyl-L-methionine + Coproporphyrinogen III + 2 NADPH + 2 Ferredoxin (oxidized form 4:2) → 2 CO2 + 2 5'-Deoxyadenosine + 2 H+ + 2 L-Methionine + 2 NADP+ + Protoporphyrinogen IX + 2 Ferredoxin (reduced form 4:2) | cytosol | - | WP_008701090.1 | -
MTHFR: 5,10-methylenetetrahydrofolate reductase (FADH2) | FADH2 + H+ + 5,10-Methylenetetrahydrofolate → 5-Methyltetrahydrofolate + FAD | cytosol | 1.7.99.5 | - | -
PPNCL: Phosphopantothenate-cysteine ligase | D-4'-Phosphopantothenate + CTP + L-Cysteine → N-((R)-4-Phosphopantothenoyl)-L-cysteine + CDP + H+ + Phosphate | cytosol | 6.3.2.5 | WP_008700222.1 | -